A KEGG organism pathway
Organism: Helicobacter pylori oki673 (Prokaryotes > Bacteria > Campylobacterota > Helicobacter)
Derived from the reference map by orthology, which does not show that the pathway is active here.
Only part of this genome's gene assignments is listed here.

Reaction sequence 1 (genes listed for only part of it):
Step 1: 5-(2-Hydroxyethyl)-4-methylthiazole => 4-Methyl-5-(2-phosphooxyethyl)thiazole. ATP + 5-(2-Hydroxyethyl)-4-methylthiazole <=> ADP + 4-Methyl-5-(2-phosphooxyethyl)thiazole (R04448, EC 2.7.1.50). Catalysed by hydroxyethylthiazole kinase: HPOKI673_04310.
Step 2: New starting compound: 4-Amino-5-hydroxymethyl-2-methylpyrimidine => 4-Amino-2-methyl-5-(phosphooxymethyl)pyrimidine. ATP + 4-Amino-5-hydroxymethyl-2-methylpyrimidine <=> ADP + 4-Amino-2-methyl-5-(phosphooxymethyl)pyrimidine (R03471, EC 2.7.1.49). Catalysed by hydroxymethylpyrimidine/phosphomethylpyrimidine kinase: HPOKI673_04305.
Step 3: 4-Amino-2-methyl-5-(phosphooxymethyl)pyrimidine => 4-Amino-5-hydroxymethyl-2-methylpyrimidine diphosphate. ATP + 4-Amino-2-methyl-5-(phosphooxymethyl)pyrimidine <=> ADP + 4-Amino-5-hydroxymethyl-2-methylpyrimidine diphosphate (R04509, EC 2.7.4.7). Catalysed by hydroxymethylpyrimidine/phosphomethylpyrimidine kinase: HPOKI673_04305.
Step 4: 4-Amino-5-hydroxymethyl-2-methylpyrimidine diphosphate + 4-Methyl-5-(2-phosphooxyethyl)thiazole => Thiamin monophosphate. Reaction R03223.

Further reactions:
- Thiamine => Thiamin diphosphate. ATP + Thiamine <=> AMP + Thiamin diphosphate (R00619, EC 2.7.6.2). Catalysed by thiamine pyrophosphokinase: HPOKI673_06505.
- Thiamin diphosphate => Thiamin triphosphate. Thiamin diphosphate + ADP <=> Thiamin triphosphate + AMP (R11319, EC 2.7.4.3). Catalysed by adenylate kinase: HPOKI673_03140.
- Thiamine => 4-Amino-5-hydroxymethyl-2-methylpyrimidine + 5-(2-Hydroxyethyl)-4-methylthiazole. Thiamine + H2O <=> 4-Amino-5-hydroxymethyl-2-methylpyrimidine + 5-(2-Hydroxyethyl)-4-methylthiazole + H+ (R02133, EC 3.5.99.2). Catalysed by thiaminase (transcriptional activator TenA): HPOKI673_06495.
- 4-Amino-5-aminomethyl-2-methylpyrimidine => 4-Amino-5-hydroxymethyl-2-methylpyrimidine. 4-Amino-5-aminomethyl-2-methylpyrimidine + H2O <=> 4-Amino-5-hydroxymethyl-2-methylpyrimidine + Ammonia (R09993, EC 3.5.99.2). Catalysed by thiaminase (transcriptional activator TenA): HPOKI673_06495.
- D-Glyceraldehyde 3-phosphate + Pyruvate => 1-Deoxy-D-xylulose 5-phosphate. Pyruvate + D-Glyceraldehyde 3-phosphate <=> 1-Deoxy-D-xylulose 5-phosphate + CO2 (R05636, EC 2.2.1.7). Catalysed by 1-deoxy-D-xylulose-5-phosphate synthase: HPOKI673_01855.
- [Enzyme]-cysteine + L-Cysteine => [Enzyme]-S-sulfanylcysteine. [Enzyme]-cysteine + L-Cysteine <=> [Enzyme]-S-sulfanylcysteine + L-Alanine (R07460, EC 2.8.1.7). Catalysed by cysteine desulfurase: HPOKI673_01190.

Name of this pathway: Thiamine metabolism - Helicobacter pylori oki673
KEGG pathway hpyg00730
Class: Metabolism > Metabolism of cofactors and vitamins
